One subsystem of P3_H11 (Mvgnu/glyclact), a genome-scale metabolic model of an organism or community that the file does not name: 5 reactions and 9 genes.
The model file names no subsystems; reactions are grouped by the subsystem or pathway that their identifiers have in BiGG, VMH, KEGG or MetaCyc, so a group may be only a fragment of its pathway.

- 2 Acetyl-CoA <=> Acetoacetyl-CoA + CoA in the cytosol. Acetyl-CoA C-acetyltransferase (EC 2.3.1.9), encoded by FBBCLEJG_00958 or FBBCLEJG_01731. Rhea 21036, 21037; KEGG R00238; MetaNetX MNXR95194.
- Acetyl-CoA + ATP + Bicarbonate => ADP + H+ + Malonyl CoA + Phosphate in the cytosol. Acetyl-CoA carboxylase (EC 6.4.1.2), encoded by (FBBCLEJG_00955 and FBBCLEJG_01486 and FBBCLEJG_01488 and FBBCLEJG_01489 and FBBCLEJG_01490) or (FBBCLEJG_01486 and FBBCLEJG_01488 and FBBCLEJG_01489 and FBBCLEJG_01490 and FBBCLEJG_02181). Rhea 11308, 11309; KEGG R00742; MetaNetX MNXR95219.
- Acyl carrier protein + Malonyl CoA <=> CoA + Malonyl-[acyl-carrier protein] in the cytosol. Malonyl-CoA-ACP transacylase (EC 2.3.1.-, 2.3.1.0, 2.3.1.39, 2.3.1.85, 2.3.1.86), encoded by FBBCLEJG_00680. KEGG R01626; MetaNetX MNXR101421.
- FAD + Tetradecanoyl-CoA (n-C14:0CoA) <=> FADH2 + Trans-Tetradec-2-enoyl-CoA in the cytosol. Acyl-CoA dehydrogenase (tetradecanoyl-CoA) (EC 1.3.3.6, 1.3.8.7, 1.3.8.8, 1.3.8.9, 1.3.99.-, 1.3.99.3), no gene assigned. Rhea 28358, 28359; KEGG R03990; MetaNetX MNXR95300.
- Tetradecenoyl-CoA (n-C14:1CoA) <=> Trans-Tetradec-2-enoyl-CoA in the cytosol. 3-cis-2-trans-enoyl-CoA isomerase (EC 5.3.3.8), no gene assigned. MetaNetX MNXR96940.

Subsystem: Membrane Lipid Metabolism